SRR9275181.asm1 (Gibbons-Lab/2021_microbiome_course_data): Nucleotide Metabolism
Organism: an organism or community that the file does not name
46 reactions and 16 genes.
The model file names no subsystems; reactions are grouped by the subsystem or pathway that their identifiers have in BiGG, VMH, KEGG or MetaCyc, so a group may be only a fragment of its pathway.

reaction | equation | compartment | EC | gene rule | PMID
ADK2: Adenylate kinase (Inorganic triphosphate) | AMP + Inorganic triphosphate <=> ADP + Diphosphate | cytosol | 2.7.4.3 | k141_1444_53 | -
ADK2_1: Adenylate kinase (Inorganic triphosphate) | AMP + Inorganic triphosphate <=> ADP + Diphosphate | cytosol | - | k141_1444_53 | -
AIRC4: NCAIR synthetase and NCAIR mutase | 5-amino-1-(5-phospho-D-ribosyl)imidazole + ATP + Bicarbonate => 5-amino-1-(5-phospho-D-ribosyl)imidazole-4-carboxylate + ADP + H+ + Phosphate | cytosol | - | k141_1355_240 | -
ASPCT_2: Aspartate carbamoyltransferase | L-Aspartate + Carbamoyl phosphate => N-Carbamoyl-L-aspartate + H+ + Phosphate | cytosol | - | k141_751_43 | -
ATPX5P: ATP pyridoxal 5'-phosphotransferase | ATP + Pyridoxamine => ADP + Pyridoxamine 5'-phosphate + H+ | cytosol | - | k141_751_71 | -
CDDTPP: DTTP cytidine 5'-phosphotransferase | Cytidine + DTTP <=> CMP + DTDP + H+ | cytosol | - | k141_1401_292 | -
CMPDAi: CMP deaminase | CMP + H2O + H+ => Ammonium + UMP | cytosol | 3.5.4.12 | k141_1030_124 | -
CTPS1: CTP synthase  NH3 | ATP + Ammonium + UTP => ADP + CTP + 2 H+ + Phosphate | cytosol | 6.3.4.2 | k141_751_11 | -
CYTDK1_1: Cytidine kinase (ATP) | ATP + Cytidine => ADP + CMP + H+ | cytosol | - | k141_1401_292 | -
CYTDK2_1: Cytidine kinase (GTP) | Cytidine + GTP => CMP + GDP + H+ | cytosol | - | k141_1401_292 | -
CYTK11_1: Cytidylate kinase (dCMP,dGTP) | Cytidine + DGTP <=> CMP + DGDP + H+ | cytosol | - | k141_1401_292 | -
DACTPP: DATP cytidine 5'-phosphotransferase | Cytidine + DATP => CMP + DADP + H+ | cytosol | - | k141_1401_292 | -
DAUPP: DATP uridine 5'-phosphotransferase | DATP + Uridine => DADP + UMP + H+ | cytosol | - | k141_1401_292 | -
DCPP: DCTP cytidine 5'-phosphotransferase | Cytidine + DCTP => CMP + DCDP + H+ | cytosol | - | k141_1401_292 | -
DGUPP: DGTP uridine 5'-phosphotransferase | DGTP + Uridine => DGDP + UMP + H+ | cytosol | - | k141_1401_292 | -
DHORD6: Dihydoorotic acid dehydrogenase NAD | (S)-Dihydroorotate + NAD+ => H+ + NADH + Orotate | cytosol | - | k141_751_242 and k141_751_243 | -
DTUPP: DTTP uridine 5'-phosphotransferase | DTTP + Uridine => DTDP + UMP + H+ | cytosol | - | k141_1401_292 | -
DUCYTP: DUTP cytidine 5'-phosphotransferase | Cytidine + DUTP => CMP + DUDP + H+ | cytosol | - | k141_1401_292 | -
DUUPP: DUTP uridine 5'-phosphotransferase | DUTP + Uridine => DUDP + UMP + H+ | cytosol | - | k141_1401_292 | -
GLUTRS_3: Glutamyl-tRNA synthetase | ATP + L-Glutamate + TRNA (Glu) => AMP + L-Glutamyl-tRNA(Glu) + Diphosphate | cytosol | - | k141_1403_81 | -
MCSNAH: 5-Methylcytosine aminohydrolase | 5-Methylcytosine + H2O + H+ => Ammonium + Thymine | cytosol | 3.5.4.1 | k141_1444_249 | -
NTPP10_1: Nucleoside triphosphate pyrophosphorylase (ditp) | DITP(4-) + H2O => DIMP C10H12N4O7P + Diphosphate + H+ | cytosol | - | k141_443_57 | -
NTPP11_1: Nucleoside triphosphate pyrophosphorylase (xtp) | H2O + XTP => Diphosphate + Xanthosine 5'-phosphate + H+ | cytosol | - | k141_443_57 | -
NTPP1_1: Nucleoside triphosphate pyrophosphorylase (dgtp) | DGTP + H2O => DGMP + Diphosphate + H+ | cytosol | - | k141_443_57 | -
NTPP2_1: Nucleoside triphosphate pyrophosphorylase (gtp) | GTP + H2O => GMP + Diphosphate + H+ | cytosol | - | k141_443_57 | -
NTPP8_1: Nucleoside triphosphate pyrophosphorylase (utp) | H2O + UTP => Diphosphate + UMP + H+ | cytosol | - | k141_443_57 | -
NTPP9_1: Nucleoside triphosphate pyrophosphorylase (itp) | H2O + ITP => IMP + Diphosphate + H+ | cytosol | - | k141_443_57 | -
PUNP1_1: Purine-nucleoside phosphorylase (Adenosine) | Adenosine + Phosphate <=> Adenine + Alpha-D-Ribose 1-phosphate | cytosol | - | k141_377_213 | -
PUNP2_1: Purine-nucleoside phosphorylase (Deoxyadenosine) | Deoxyadenosine + Phosphate <=> 2-Deoxy-D-ribose 1-phosphate + Adenine | cytosol | - | k141_377_213 | -
DURIPP_1: Deoxyuridine phosphorylase | Deoxyuridine + Phosphate <=> 2-Deoxy-D-ribose 1-phosphate + Uracil | cytosol | - | k141_377_213 | -
PUNP4_1: Purine-nucleoside phosphorylase (Deoxyguanosine) | Deoxyguanosine + Phosphate <=> 2-Deoxy-D-ribose 1-phosphate + Guanine | cytosol | - | k141_377_213 | -
PUNP6_1: Purine-nucleoside phosphorylase (Deoxyinosine) | Deoxyinosine + Phosphate <=> 2-Deoxy-D-ribose 1-phosphate + Hypoxanthine | cytosol | - | k141_377_213 | -
PUNP5_1: Purine-nucleoside phosphorylase (Inosine) | Inosine + Phosphate <=> Hypoxanthine + Alpha-D-Ribose 1-phosphate | cytosol | - | k141_377_213 | -
PUNP7_1: Purine-nucleoside phosphorylase (Xanthosine) | Phosphate + Xanthosine <=> Alpha-D-Ribose 1-phosphate + Xanthine | cytosol | - | k141_377_213 | -
PYNP1_1: Pyrimidine-nucleoside phosphorylase (cytosine) | Cytidine + Phosphate <=> Cytosine + Alpha-D-Ribose 1-phosphate | cytosol | - | - | -
PUNP3_1: Purine-nucleoside phosphorylase (Guanosine) | Guanosine + Phosphate => Guanine + Alpha-D-Ribose 1-phosphate | cytosol | - | k141_377_213 | -
TMDK1_1: Thymidine kinase (ATP:thymidine) | ATP + Thymidine => ADP + DTMP + H+ | cytosol | - | k141_1444_301 | -
UCPP: UTP cytidine 5'-phosphotransferase | Cytidine + UTP => CMP + UDP + H+ | cytosol | - | k141_1401_292 | -
UDCTPP: DCTP uridine 5'-phosphotransferase | DCTP + Uridine => DCDP + UMP + H+ | cytosol | - | k141_1401_292 | -
UDUPP: UTP uridine 5'-phosphotransferase | Uridine + UTP => UDP + UMP + H+ | cytosol | - | k141_1401_292 | -
URIK1_1: Uridine kinase (ATP:Uridine) | ATP + Uridine => ADP + UMP + H+ | cytosol | - | k141_1401_292 | -
URIK2_1: Uridine kinase (GTP:Uridine) | GTP + Uridine => GDP + UMP + H+ | cytosol | - | k141_1401_292 | -
URIK3_1: Uridine kinase (ITP:Uridine) | ITP + Uridine => IDP + UMP + H+ | cytosol | - | k141_1401_292 | -
UUPP: ITP cytidine 5'-phosphotransferase | Cytidine + ITP => CMP + IDP + H+ | cytosol | - | k141_1401_91 | -
DURIK1_1: Deoxyuridine kinase (ATP:Deoxyuridine) | ATP + Deoxyuridine => ADP + DUMP + H+ | cytosol | - | k141_1444_301 | -
NTD1_1: 5'-nucleotidase (dUMP) | DUMP + H2O => Deoxyuridine + Phosphate | cytosol | - | k141_128_114 or k141_1444_301 | -